A KEGG organism pathway
Organism: Tenacibaculum tangerinum (Prokaryotes > Bacteria > Bacteroidota > Tenacibaculum)
Projected from a reference pathway through KEGG orthologs, so not all of it need apply to this organism.
Only part of this genome's gene assignments is listed here.

Reaction sequence 1:
Step 1: Acetyl-[acyl-carrier protein] + Malonyl-[acyl-carrier protein] => Acetoacetyl-[acp]. Acetyl-[acyl-carrier protein] + Malonyl-[acyl-carrier protein] <=> Acetoacetyl-[acp] + CO2 + Acyl-carrier protein (R04355, EC 2.3.1.179). Catalysed by 3-oxoacyl-[acyl-carrier-protein] synthase II: fabF (P8625_10135).
Step 2: Acetoacetyl-[acp] => (3R)-3-Hydroxybutanoyl-[acyl-carrier protein]. (3R)-3-Hydroxybutanoyl-[acyl-carrier protein] + NADP+ <=> Acetoacetyl-[acp] + NADPH + H+ (R04533, EC 1.1.1.100). Catalysed by 3-oxoacyl-[acyl-carrier protein] reductase: fabG (P8625_02645), P8625_09070, P8625_16020.
Step 3: (3R)-3-Hydroxybutanoyl-[acyl-carrier protein] => But-2-enoyl-[acyl-carrier protein]. (3R)-3-Hydroxybutanoyl-[acyl-carrier protein] <=> But-2-enoyl-[acyl-carrier protein] + H2O (R04428, EC 4.2.1.59). Catalysed by UDP-3-O-[3-hydroxymyristoyl] N-acetylglucosamine deacetylase / 3-hydroxyacyl-[acyl-carrier-protein] dehydratase: P8625_02620.
Step 4: But-2-enoyl-[acyl-carrier protein] => Butyryl-[acp]. Butyryl-[acp] + NAD+ <=> But-2-enoyl-[acyl-carrier protein] + NADH + H+ (R04429, EC 1.3.1.9). Catalysed by enoyl-[acyl-carrier protein] reductase I: P8625_01195; enoyl-[acyl-carrier protein] reductase II: P8625_02205. Alternatively: Butyryl-[acp] + NADP+ <=> But-2-enoyl-[acyl-carrier protein] + NADPH + H+ (R04430, EC 1.3.1.10). Catalysed by enoyl-[acyl-carrier protein] reductase I: P8625_01195.
Step 5: Butyryl-[acp] + Malonyl-[acyl-carrier protein] => 3-Oxohexanoyl-[acp]. Butyryl-[acp] + Malonyl-[acyl-carrier protein] <=> 3-Oxohexanoyl-[acp] + CO2 + Acyl-carrier protein (R04952, EC 2.3.1.179). Catalysed by 3-oxoacyl-[acyl-carrier-protein] synthase II: fabF.
Step 6: 3-Oxohexanoyl-[acp] => (3R)-3-Hydroxyhexanoyl-[acyl-carrier protein]. (3R)-3-Hydroxyhexanoyl-[acyl-carrier protein] + NADP+ <=> 3-Oxohexanoyl-[acp] + NADPH + H+ (R04953, EC 1.1.1.100). Catalysed by 3-oxoacyl-[acyl-carrier protein] reductase: fabG, P8625_09070, P8625_16020.
Step 7: (3R)-3-Hydroxyhexanoyl-[acyl-carrier protein] => trans-Hex-2-enoyl-[acp]. (3R)-3-Hydroxyhexanoyl-[acyl-carrier protein] <=> trans-Hex-2-enoyl-[acp] + H2O (R04954, EC 4.2.1.59). Catalysed by UDP-3-O-[3-hydroxymyristoyl] N-acetylglucosamine deacetylase / 3-hydroxyacyl-[acyl-carrier-protein] dehydratase: P8625_02620.
Step 8: trans-Hex-2-enoyl-[acp] => Hexanoyl-[acp]. Hexanoyl-[acp] + NAD+ <=> trans-Hex-2-enoyl-[acp] + NADH + H+ (R04955, EC 1.3.1.9). Catalysed by enoyl-[acyl-carrier protein] reductase I: P8625_01195; enoyl-[acyl-carrier protein] reductase II: P8625_02205. Alternatively: Hexanoyl-[acp] + NADP+ <=> trans-Hex-2-enoyl-[acp] + NADPH + H+ (R04956, EC 1.3.1.10). Catalysed by enoyl-[acyl-carrier protein] reductase I: P8625_01195.
Step 9: Hexanoyl-[acp] + Malonyl-[acyl-carrier protein] => 3-Oxooctanoyl-[acp]. Hexanoyl-[acp] + Malonyl-[acyl-carrier protein] <=> 3-Oxooctanoyl-[acp] + CO2 + Acyl-carrier protein (R04957, EC 2.3.1.179). Catalysed by 3-oxoacyl-[acyl-carrier-protein] synthase II: fabF.
Step 10: 3-Oxooctanoyl-[acp] => (3R)-3-Hydroxyoctanoyl-[acyl-carrier protein]. (3R)-3-Hydroxyoctanoyl-[acyl-carrier protein] + NADP+ <=> 3-Oxooctanoyl-[acp] + NADPH + H+ (R04536, EC 1.1.1.100). Catalysed by 3-oxoacyl-[acyl-carrier protein] reductase: fabG, P8625_09070, P8625_16020.
Step 11: (3R)-3-Hydroxyoctanoyl-[acyl-carrier protein] => trans-Oct-2-enoyl-[acp]. (3R)-3-Hydroxyoctanoyl-[acyl-carrier protein] <=> trans-Oct-2-enoyl-[acp] + H2O (R04537, EC 4.2.1.59). Catalysed by UDP-3-O-[3-hydroxymyristoyl] N-acetylglucosamine deacetylase / 3-hydroxyacyl-[acyl-carrier-protein] dehydratase: P8625_02620.
Step 12: trans-Oct-2-enoyl-[acp] => Octanoyl-[acp]. Octanoyl-[acp] + NAD+ <=> trans-Oct-2-enoyl-[acp] + NADH + H+ (R04958, EC 1.3.1.9). Catalysed by enoyl-[acyl-carrier protein] reductase I: P8625_01195; enoyl-[acyl-carrier protein] reductase II: P8625_02205. Alternatively: Octanoyl-[acp] + NADP+ <=> trans-Oct-2-enoyl-[acp] + NADPH + H+ (R04959, EC 1.3.1.10). Catalysed by enoyl-[acyl-carrier protein] reductase I: P8625_01195.
Step 13: Octanoyl-[acp] + Malonyl-[acyl-carrier protein] => 3-Oxodecanoyl-[acp]. Octanoyl-[acp] + Malonyl-[acyl-carrier protein] <=> 3-Oxodecanoyl-[acp] + CO2 + Acyl-carrier protein (R04960, EC 2.3.1.179). Catalysed by 3-oxoacyl-[acyl-carrier-protein] synthase II: fabF.
Step 14: 3-Oxodecanoyl-[acp] => (3R)-3-Hydroxydecanoyl-[acyl-carrier protein]. (3R)-3-Hydroxydecanoyl-[acyl-carrier protein] + NADP+ <=> 3-Oxodecanoyl-[acp] + NADPH (R04534, EC 1.1.1.100). Catalysed by 3-oxoacyl-[acyl-carrier protein] reductase: fabG, P8625_09070, P8625_16020.
Step 15: (3R)-3-Hydroxydecanoyl-[acyl-carrier protein] => trans-Dec-2-enoyl-[acp]. (3R)-3-Hydroxydecanoyl-[acyl-carrier protein] <=> trans-Dec-2-enoyl-[acp] + H2O (R04535, EC 4.2.1.59). Catalysed by UDP-3-O-[3-hydroxymyristoyl] N-acetylglucosamine deacetylase / 3-hydroxyacyl-[acyl-carrier-protein] dehydratase: P8625_02620.
Step 16: trans-Dec-2-enoyl-[acp] => Decanoyl-[acp]. Decanoyl-[acp] + NAD+ <=> trans-Dec-2-enoyl-[acp] + NADH + H+ (R04961, EC 1.3.1.9). Catalysed by enoyl-[acyl-carrier protein] reductase I: P8625_01195; enoyl-[acyl-carrier protein] reductase II: P8625_02205. Alternatively: Decanoyl-[acp] + NADP+ <=> trans-Dec-2-enoyl-[acp] + NADPH + H+ (R04962, EC 1.3.1.10). Catalysed by enoyl-[acyl-carrier protein] reductase I: P8625_01195.
Step 17: Decanoyl-[acp] + Malonyl-[acyl-carrier protein] => 3-Oxododecanoyl-[acp]. Decanoyl-[acp] + Malonyl-[acyl-carrier protein] <=> 3-Oxododecanoyl-[acp] + CO2 + Acyl-carrier protein (R04963, EC 2.3.1.179). Catalysed by 3-oxoacyl-[acyl-carrier-protein] synthase II: fabF.
Step 18: 3-Oxododecanoyl-[acp] => (3R)-3-Hydroxydodecanoyl-[acyl-carrier protein]. (3R)-3-Hydroxydodecanoyl-[acyl-carrier protein] + NADP+ <=> 3-Oxododecanoyl-[acp] + NADPH + H+ (R04964, EC 1.1.1.100). Catalysed by 3-oxoacyl-[acyl-carrier protein] reductase: fabG, P8625_09070, P8625_16020.
Step 19: (3R)-3-Hydroxydodecanoyl-[acyl-carrier protein] => trans-Dodec-2-enoyl-[acp]. (3R)-3-Hydroxydodecanoyl-[acyl-carrier protein] <=> trans-Dodec-2-enoyl-[acp] + H2O (R04965, EC 4.2.1.59). Catalysed by UDP-3-O-[3-hydroxymyristoyl] N-acetylglucosamine deacetylase / 3-hydroxyacyl-[acyl-carrier-protein] dehydratase: P8625_02620.
Step 20: trans-Dodec-2-enoyl-[acp] => Dodecanoyl-[acyl-carrier protein]. Dodecanoyl-[acyl-carrier protein] + NAD+ <=> trans-Dodec-2-enoyl-[acp] + NADH + H+ (R04724, EC 1.3.1.9). Catalysed by enoyl-[acyl-carrier protein] reductase I: P8625_01195; enoyl-[acyl-carrier protein] reductase II: P8625_02205. Alternatively: Dodecanoyl-[acyl-carrier protein] + NADP+ <=> trans-Dodec-2-enoyl-[acp] + NADPH + H+ (R04725, EC 1.3.1.10). Catalysed by enoyl-[acyl-carrier protein] reductase I: P8625_01195.
Step 21: Dodecanoyl-[acyl-carrier protein] + Malonyl-[acyl-carrier protein] => 3-Oxotetradecanoyl-[acp]. Dodecanoyl-[acyl-carrier protein] + Malonyl-[acyl-carrier protein] <=> 3-Oxotetradecanoyl-[acp] + CO2 + Acyl-carrier protein (R04726, EC 2.3.1.179). Catalysed by 3-oxoacyl-[acyl-carrier-protein] synthase II: fabF.
Step 22: 3-Oxotetradecanoyl-[acp] => (3R)-3-Hydroxytetradecanoyl-[acyl-carrier protein]. (3R)-3-Hydroxytetradecanoyl-[acyl-carrier protein] + NADP+ <=> 3-Oxotetradecanoyl-[acp] + NADPH + H+ (R04566, EC 1.1.1.100). Catalysed by 3-oxoacyl-[acyl-carrier protein] reductase: fabG, P8625_09070, P8625_16020.
Step 23: (3R)-3-Hydroxytetradecanoyl-[acyl-carrier protein] => trans-Tetradec-2-enoyl-[acp]. (3R)-3-Hydroxytetradecanoyl-[acyl-carrier protein] <=> trans-Tetradec-2-enoyl-[acp] + H2O (R04568, EC 4.2.1.59). Catalysed by UDP-3-O-[3-hydroxymyristoyl] N-acetylglucosamine deacetylase / 3-hydroxyacyl-[acyl-carrier-protein] dehydratase: P8625_02620.
Step 24: trans-Tetradec-2-enoyl-[acp] => Tetradecanoyl-[acp]. Tetradecanoyl-[acp] + NAD+ <=> trans-Tetradec-2-enoyl-[acp] + NADH + H+ (R04966, EC 1.3.1.9). Catalysed by enoyl-[acyl-carrier protein] reductase I: P8625_01195; enoyl-[acyl-carrier protein] reductase II: P8625_02205. Alternatively: Tetradecanoyl-[acp] + NADP+ <=> trans-Tetradec-2-enoyl-[acp] + NADPH + H+ (R04967, EC 1.3.1.10). Catalysed by enoyl-[acyl-carrier protein] reductase I: P8625_01195.
Step 25: Tetradecanoyl-[acp] + Malonyl-[acyl-carrier protein] => 3-Oxohexadecanoyl-[acp]. Tetradecanoyl-[acp] + Malonyl-[acyl-carrier protein] <=> 3-Oxohexadecanoyl-[acp] + CO2 + Acyl-carrier protein (R04968, EC 2.3.1.179). Catalysed by 3-oxoacyl-[acyl-carrier-protein] synthase II: fabF.
Step 26: 3-Oxohexadecanoyl-[acp] => (3R)-3-Hydroxypalmitoyl-[acyl-carrier protein]. (3R)-3-Hydroxypalmitoyl-[acyl-carrier protein] + NADP+ <=> 3-Oxohexadecanoyl-[acp] + NADPH + H+ (R04543, EC 1.1.1.100). Catalysed by 3-oxoacyl-[acyl-carrier protein] reductase: fabG, P8625_09070, P8625_16020.
Step 27: (3R)-3-Hydroxypalmitoyl-[acyl-carrier protein] => trans-Hexadec-2-enoyl-[acp]. (3R)-3-Hydroxypalmitoyl-[acyl-carrier protein] <=> trans-Hexadec-2-enoyl-[acp] + H2O (R04544, EC 4.2.1.59). Catalysed by UDP-3-O-[3-hydroxymyristoyl] N-acetylglucosamine deacetylase / 3-hydroxyacyl-[acyl-carrier-protein] dehydratase: P8625_02620.
Step 28: trans-Hexadec-2-enoyl-[acp] => Hexadecanoyl-[acp]. Hexadecanoyl-[acp] + NAD+ <=> trans-Hexadec-2-enoyl-[acp] + NADH + H+ (R04969, EC 1.3.1.9). Catalysed by enoyl-[acyl-carrier protein] reductase I: P8625_01195; enoyl-[acyl-carrier protein] reductase II: P8625_02205. Alternatively: Hexadecanoyl-[acp] + NADP+ <=> trans-Hexadec-2-enoyl-[acp] + NADPH + H+ (R04970, EC 1.3.1.10). Catalysed by enoyl-[acyl-carrier protein] reductase I: P8625_01195.

Reaction sequence 2 (genes listed for only part of it):
Step 1: Acetyl-CoA => Malonyl-CoA. ATP + Acetyl-CoA + HCO3- <=> ADP + Orthophosphate + Malonyl-CoA (R00742, EC 6.4.1.2). Catalysed by acetyl-CoA carboxylase, biotin carboxylase subunit: accC (P8625_09550); acetyl-CoA carboxylase carboxyl transferase subunit alpha: P8625_01620; acetyl-CoA carboxylase biotin carboxyl carrier protein: accB (P8625_09555).
Step 2: Malonyl-CoA => Malonyl-[acyl-carrier protein]. Malonyl-CoA + Acyl-carrier protein <=> CoA + Malonyl-[acyl-carrier protein] (R01626, EC 2.3.1.39). Catalysed by [acyl-carrier-protein] S-malonyltransferase: fabD (P8625_13870).
Step 3: From the substrate of step 1: Acetyl-CoA => Acetyl-[acyl-carrier protein]. Reaction R01624.
Step 4: Acetyl-[acyl-carrier protein] + Malonyl-[acyl-carrier protein] => Acetoacetyl-[acp]. Reaction R04355 (fabF), as in step 1 of reaction sequence 1.
* Alternative to steps 3-4: Acetyl-CoA + Malonyl-[acyl-carrier protein] => Acetoacetyl-[acp]. Acetyl-CoA + Malonyl-[acyl-carrier protein] <=> Acetoacetyl-[acp] + CoA + CO2 (R10707, EC 2.3.1.180). Catalysed by 3-oxoacyl-[acyl-carrier-protein] synthase III: P8625_05085, P8625_07475, P8625_09560.

Further reactions:
* (S)-3-Hydroxyhexadecanoyl-CoA <=> 3-Oxopalmitoyl-CoA. (S)-3-Hydroxyhexadecanoyl-CoA + NAD+ <=> 3-Oxopalmitoyl-CoA + NADH + H+ (R04737, EC 1.1.1.35). Catalysed by 3-hydroxyacyl-CoA dehydrogenase: P8625_07100.
* 3-Oxopalmitoyl-CoA <=> Tetradecanoyl-CoA + Acetyl-CoA. Tetradecanoyl-CoA + Acetyl-CoA <=> CoA + 3-Oxopalmitoyl-CoA (R03991, EC 2.3.1.16). Catalysed by acetyl-CoA acyltransferase: P8625_07105.
* (S)-3-Hydroxytetradecanoyl-CoA <=> 3-Oxotetradecanoyl-CoA. (S)-3-Hydroxytetradecanoyl-CoA + NAD+ <=> 3-Oxotetradecanoyl-CoA + NADH (R04739, EC 1.1.1.35). Catalysed by 3-hydroxyacyl-CoA dehydrogenase: P8625_07100.
* 3-Oxotetradecanoyl-CoA <=> Lauroyl-CoA + Acetyl-CoA. Lauroyl-CoA + Acetyl-CoA <=> CoA + 3-Oxotetradecanoyl-CoA (R03858, EC 2.3.1.16). Catalysed by acetyl-CoA acyltransferase: P8625_07105.
* (S)-3-Hydroxydodecanoyl-CoA <=> 3-Oxododecanoyl-CoA. (S)-3-Hydroxydodecanoyl-CoA + NAD+ <=> 3-Oxododecanoyl-CoA + NADH + H+ (R04741, EC 1.1.1.35). Catalysed by 3-hydroxyacyl-CoA dehydrogenase: P8625_07100.
* 3-Oxododecanoyl-CoA <=> Decanoyl-CoA + Acetyl-CoA. Decanoyl-CoA + Acetyl-CoA <=> CoA + 3-Oxododecanoyl-CoA (R04742, EC 2.3.1.16). Catalysed by acetyl-CoA acyltransferase: P8625_07105.
* (S)-Hydroxydecanoyl-CoA <=> 3-Oxodecanoyl-CoA. (S)-Hydroxydecanoyl-CoA + NAD+ <=> 3-Oxodecanoyl-CoA + NADH + H+ (R04743, EC 1.1.1.35). Catalysed by 3-hydroxyacyl-CoA dehydrogenase: P8625_07100.
* 3-Oxodecanoyl-CoA <=> Octanoyl-CoA + Acetyl-CoA. Octanoyl-CoA + Acetyl-CoA <=> CoA + 3-Oxodecanoyl-CoA (R03778, EC 2.3.1.16). Catalysed by acetyl-CoA acyltransferase: P8625_07105.
* (S)-3-Hydroxyoctanoyl-CoA <=> 3-Oxooctanoyl-CoA. (S)-3-Hydroxyoctanoyl-CoA + NAD+ <=> 3-Oxooctanoyl-CoA + NADH + H+ (R04745, EC 1.1.1.35). Catalysed by 3-hydroxyacyl-CoA dehydrogenase: P8625_07100.
* 3-Oxooctanoyl-CoA <=> Hexanoyl-CoA + Acetyl-CoA. Hexanoyl-CoA + Acetyl-CoA <=> CoA + 3-Oxooctanoyl-CoA (R04747, EC 2.3.1.16). Catalysed by acetyl-CoA acyltransferase: P8625_07105.
* (S)-Hydroxyhexanoyl-CoA <=> 3-Oxohexanoyl-CoA. (S)-Hydroxyhexanoyl-CoA + NAD+ <=> 3-Oxohexanoyl-CoA + NADH + H+ (R04748, EC 1.1.1.35). Catalysed by 3-hydroxyacyl-CoA dehydrogenase: P8625_07100.
* 3-Oxohexanoyl-CoA <=> Butanoyl-CoA + Acetyl-CoA. Acetyl-CoA + Butanoyl-CoA <=> CoA + 3-Oxohexanoyl-CoA (R01177, EC 2.3.1.16, 2.3.1.9). Catalysed by acetyl-CoA C-acetyltransferase: P8625_15625; acetyl-CoA acyltransferase: P8625_07105.
* (S)-3-Hydroxybutanoyl-CoA <=> Acetoacetyl-CoA. (S)-3-Hydroxybutanoyl-CoA + NAD+ <=> Acetoacetyl-CoA + NADH + H+ (R01975, EC 1.1.1.35). Catalysed by 3-hydroxyacyl-CoA dehydrogenase: P8625_07100.
* Acetoacetyl-CoA <=> Acetyl-CoA. 2 Acetyl-CoA <=> CoA + Acetoacetyl-CoA (R00238, EC 2.3.1.16, 2.3.1.9). Catalysed by acetyl-CoA C-acetyltransferase: P8625_15625; acetyl-CoA acyltransferase: P8625_07105.
* Hexadecanoic acid => Palmitoyl-CoA. ATP + Hexadecanoic acid + CoA <=> AMP + Palmitoyl-CoA + Diphosphate (R01280, EC 6.2.1.3). Catalysed by long-chain-fatty-acid---CoA ligase: P8625_05735, P8625_05740.
* Hexadecanoyl-[acp] => 3-Oxostearoyl-[acp]. Hexadecanoyl-[acp] + Malonyl-[acyl-carrier protein] <=> 3-Oxostearoyl-[acp] + Acyl-carrier protein + CO2 (R07762, EC 2.3.1.179). Catalysed by 3-oxoacyl-[acyl-carrier-protein] synthase II: fabF.
* 3-Oxostearoyl-[acp] => (3R)-3-Hydroxyoctadecanoyl-[acyl-carrier protein]. 3-Oxostearoyl-[acp] + NADPH + H+ <=> (3R)-3-Hydroxyoctadecanoyl-[acyl-carrier protein] + NADP+ (R07763, EC 1.1.1.100). Catalysed by 3-oxoacyl-[acyl-carrier protein] reductase: fabG, P8625_09070, P8625_16020.
* (2E)-Octadecenoyl-[acp] => Octadecanoyl-[acyl-carrier protein]. (2E)-Octadecenoyl-[acp] + NADH + H+ <=> Octadecanoyl-[acyl-carrier protein] + NAD+ (R07765, EC 1.3.1.9). Catalysed by enoyl-[acyl-carrier protein] reductase I: P8625_01195; enoyl-[acyl-carrier protein] reductase II: P8625_02205.
* Links Octadecanoyl-[acyl-carrier protein] and Oleoyl-[acyl-carrier protein]. Octadecanoyl-[acyl-carrier protein] + 2 Reduced ferredoxin + Oxygen + 2 H+ <=> Oleoyl-[acyl-carrier protein] + 2 Oxidized ferredoxin + 2 H2O (R03370, EC 1.14.19.2). Catalysed by acyl-[acyl-carrier protein] desaturase: P8625_10670.

Name of this pathway: Fatty acid metabolism - Tenacibaculum tangerinum
KEGG pathway ttg01212
Class: Pathway map

Modules complete in this genome:
* beta-Oxidation, acyl-CoA synthesis (M00086)
* Fatty acid biosynthesis, elongation (M00083)
